Lactobacillus paracasei subsp. paracasei Lpp120 (Tjmoutinho/Lactobacillus), a genome-scale metabolic model of Lacticaseibacillus paracasei subsp. paracasei Lpp120: subsystems with one or two reactions
The model file names no subsystems; reactions are grouped by the subsystem or pathway that their identifiers have in BiGG, VMH, KEGG or MetaCyc, so a group may be only a fragment of its pathway.

Limonene and pinene degradation
1. trans-2-Methyl-5-isopropylhexa-2,5-dienal dehydrogenase (rxn04271_c), EC 1.2.1.-
   H2O + NAD + trans-2-Methyl-5-isopropylhexa-2,5-dienal ⇌ NADH + 2 H+ + trans-2-Methyl-5-isopropylhexa-2,5-dienoic acid  (cytosol)
   Genes: 1256223_._3_._peg_._1433
2. cis-2-Methyl-5-isopropylhexa-2,5-dienal dehydrogenase (rxn04270_c), EC 1.2.1.-
   H2O + NAD + cis-2-Methyl-5-isopropylhexa-2,5-dienal ⇌ NADH + 2 H+ + cis-2-Methyl-5-isopropylhexa-2,5-dienoic acid  (cytosol)
   Genes: 1256223_._3_._peg_._1433

S-adenosyl-L-methionine cycle I
1. S-ribosylhomocysteine lyase (rxn05958_c), EC 4.4.1.21
   S-Ribosylhomocysteine → Homocysteine + 4-5-dihydroxy-2-3-pentanedione  (cytosol)
   Genes: 1256223_._3_._peg_._764

superpathway of purines degradation in plants
1. Guanosine aminohydrolase (rxn01547_c), EC 3.5.4.15
   H2O + H+ + Guanosine ⇌ NH3 + Xanthosine  (cytosol)
   Genes: 1256223_._3_._peg_._432

glycerol-3-phosphate to cytochrome bo oxidase electron transfer
1. sn-glycerol 3-phosphate:ubiquinone-8 oxidoreductase (rxn08556_c), EC 1.1.5.3, 1.1.99.5
   Glycerol-3-phosphate + Ubiquinone-8 → Glycerone-phosphate + Ubiquinol-8  (cytosol)
   Genes: 1256223_._3_._peg_._1847
2. anaerobic glycerol-3-phosphate dehydrogenase (rxn08558_c), EC 1.1.5.3, 1.1.99.5
   Glycerol-3-phosphate + 2-Demethylmenaquinone 8 → Glycerone-phosphate + 2-Demethylmenaquinol 8  (cytosol)
   Genes: 1256223_._3_._peg_._1847

(aminomethyl)phosphonate degradation
1. diphosphate phosphohydrolase (rxn00001_c), EC 3.6.1.1
   H2O + PPi → 2 Phosphate + H+  (cytosol)
   Genes: 1256223_._3_._peg_._448 or 1256223_._3_._peg_._1123

Phosphonate and phosphinate metabolism
1. CTP:ethanolamine-phosphate cytidylyltransferase (rxn02961_c), EC 2.7.7.14
   CTP + Ciliatine ⇌ PPi + H+ + CMPciliatine  (cytosol)
   Genes: 1256223_._3_._peg_._908

Ascorbate and aldarate metabolism
1. galactarate hydro-lyase (5-dehydro-4-deoxy-D-glucarate-forming) (rxn03887_c), EC 4.2.1.42
   D-Mucic acid → H2O + 5-Dehydro-4-deoxy-D-glucarate  (cytosol)
   Genes: 1256223_._3_._peg_._1546 or 1256223_._3_._peg_._1547 or 1256223_._3_._peg_._2192
2. rxn07493 (rxn07493_c), EC 2.7.7.-, 2.7.7.69
   Phosphate + H+ + GDP-L-galactose ⇌ GDP + L-Galactose 1-phosphate  (cytosol)
   Genes: 1256223_._3_._peg_._2148

Taurine and hypotaurine metabolism
1. ATP:acetate phosphotransferase (rxn00225_c), EC 2.7.2.1, 2.7.2.15
   ATP + Acetate ⇌ ADP + Acetylphosphate  (cytosol)
   Genes: 1256223_._3_._peg_._1943 or 1256223_._3_._peg_._2649
2. acetyl-CoA:phosphate acetyltransferase (rxn00173_c), EC 2.3.1.8
   Phosphate + Acetyl-CoA ⇌ CoA + Acetylphosphate  (cytosol)
   Genes: 1256223_._3_._peg_._2314

pyruvate fermentation to opines
1. N-(D-1-carboxyethyl)-beta-alanine:NAD+ oxidoreductase (beta-alanine-forming) (rxn00655_c), EC 1.5.1.26
   H2O + NAD + beta-Alanopine ⇌ NADH + Pyruvate + H+ + beta-Alanine  (cytosol)
   Genes: 1256223_._3_._peg_._2152

Phenylalanine metabolism
1. acetaldehyde:NAD+ oxidoreductase (CoA-acetylating) (rxn00171_c), EC 1.2.1.10
   NAD + CoA + Acetaldehyde ⇌ NADH + Acetyl-CoA + H+  (cytosol)
   Genes: 1256223_._3_._peg_._771
2. L-Phenylalanine:2-oxoglutarate aminotransferase (rxn00493_c), EC 2.6.1.1, 2.6.1.5, 2.6.1.57
   2-Oxoglutarate + L-Phenylalanine ⇌ L-Glutamate + Phenylpyruvate  (cytosol)
   Genes: (1256223_._3_._peg_._1619 or 1256223_._3_._peg_._2172) or (1256223_._3_._peg_._424 or 1256223_._3_._peg_._434)

Fatty Acid Degradation
1. Acetyl-CoA:acetyl-CoA C-acetyltransferase (rxn00178_c), EC 2.3.1.9
   2 Acetyl-CoA ⇌ CoA + Acetoacetyl-CoA  (cytosol)
   Genes: 1256223_._3_._peg_._2339 or 1256223_._3_._peg_._2339
2. primary_alcohol:NAD+ oxidoreductase (rxn05871_c), EC 1.1.1.1, 1.1.1.71
   NAD + 1-Alcohol ⇌ NADH + H+ + RCHO  (cytosol)
   Genes: 1256223_._3_._peg_._1803 or 1256223_._3_._peg_._771

Steroid biosynthesis
1. rxn07312 (rxn07312_c), EC 2.1.1.41
   S-Adenosyl-L-methionine + Cycloartenol ⇌ S-Adenosyl-homocysteine + H+ + 24-Methylenecycloartanol  (cytosol)
   Genes: 1256223_._3_._peg_._2151
2. S-Adenosyl-L-methionine:zymosterol C-methyltransferase (rxn03063_c), EC 2.1.1.41
   S-Adenosyl-L-methionine + Zymosterol ⇌ S-Adenosyl-homocysteine + H+ + Fecosterol  (cytosol)
   Genes: 1256223_._3_._peg_._2151

Sphingolipid metabolism
1. Sphingomyelin cholinephosphohydrolase (rxn01844_c), EC 3.1.4.12
   H2O + Sphingomyelin ⇌ H+ + Ceramide + Phosphocholine  (cytosol)
   Genes: 1256223_._3_._peg_._2124
2. Acylneuraminyl hydrolase (rxn02821_c), EC 3.2.1.18
   Neu5Ac + Cerebroside ⇌ H2O + GM4  (cytosol)
   Genes: 1256223_._3_._peg_._605 or 1256223_._3_._peg_._94

fructan biosynthesis
1. sucrose:sucrose 1'-beta-D-fructosyltransferase (rxn00012_c), EC 2.4.1.99
   2 Sucrose ⇌ D-Glucose + 1F-beta-D-Fructosylsucrose  (cytosol)
   Genes: 1256223_._3_._peg_._1165 or 1256223_._3_._peg_._1166 or 1256223_._3_._peg_._2357

glycerol degradation I
1. glycerol transport in/out via diffusion reversible (rxn05581_c)
   Glycerol [cytosol] ⇌ Glycerol [extracellular]
   Genes: 1256223_._3_._peg_._1848 or 1256223_._3_._peg_._797

citrate lyase activation
1. ATP:3'-dephospho-CoA 5-triphosphoribosyltransferase (rxn09320_c), EC 2.4.2.52, 2.7.8.25
   ATP + Dephospho-CoA ⇌ Adenine + 2'-(5''-triphosphoribosyl)-3'-dephospho-CoA  (cytosol)
   Genes: 1256223_._3_._peg_._2434

Clavulanic acid biosynthesis
1. rxn03762 (rxn03762_c), EC 2.5.1.66
   L-Arginine + Glyceraldehyde3-phosphate ⇌ Phosphate + H+ + L-N2-(2-Carboxyethyl)arginine  (cytosol)
   Genes: 1256223_._3_._peg_._2751

Synthesis and degradation of ketone bodies
1. acetyl-CoA:acetoacetyl-CoA C-acetyltransferase (thioester-hydrolysing, carboxymethyl-forming) (rxn01454_c), EC 2.3.3.10, 4.1.3.5
   H2O + Acetyl-CoA + Acetoacetyl-CoA → CoA + H+ + HMG-CoA  (cytosol)
   Genes: 1256223_._3_._peg_._2337

Arachidonic acid metabolism
1. Glutathione: 15-HPETE oxidoreductase (rxn04841_c), EC 1.11.1.9
   2 GSH + 15(S)-HPETE ⇌ H2O + Oxidized glutathione + 15(S)-HETE  (cytosol)
   Genes: 1256223_._3_._peg_._1052
2. Glutathione: 5-HPETE oxidoreductase (rxn04840_c), EC 1.11.1.9
   2 GSH + 5(S)-HPETE ⇌ H2O + Oxidized glutathione + 5-HETE  (cytosol)
   Genes: 1256223_._3_._peg_._1052

Ether lipid metabolism
1. rxn07261 (rxn07261_c), EC 2.7.8.1
   CMP + 2 H+ + Plasmenylethanolamine ⇌ CDPethanolamine + 1-Alkenyl-2-acylglycerol  (cytosol)
   Genes: 1256223_._3_._peg_._2042
2. CDPethanolamine:1-alkyl-2-acylglycerol ethanolaminephosphotransferase (rxn07100_c), EC 2.7.8.1
   CDPethanolamine + 1-Alkyl-2-acylglycerol ⇌ CMP + 2 H+ + 1-Alkyl-2-acylglycerophosphoethanolamine  (cytosol)
   Genes: 1256223_._3_._peg_._2042

Lipoic acid metabolism
1. ATP:lipoate adenylyltransferase (rxn07584_c), EC 2.7.7.63
   ATP + Lipoate ⇌ PPi + Lipoyl-AMP  (cytosol)
   Genes: 1256223_._3_._peg_._382

succinoglycan biosynthesis
1. UDP galactose:undecaprenyl-phosphate galactose phosphotransferase (rxn01119_c), EC 2.7.8.6
   UDP-galactose + Undecaprenylphosphate ⇌ UMP + alpha-D-Galactosyl-diphosphoundecaprenol  (cytosol)
   Genes: 1256223_._3_._peg_._1818 or 1256223_._3_._peg_._482

Selenocompound metabolism
1. selenophosphate:L-seryl-tRNASec selenium transferase (rxn09244_c), EC 2.9.1.1
   H+ + Selenophosphate + L-Seryl-tRNA(Sec) ⇌ Phosphate + L-Selenocysteinyl-tRNA(Sec)  (cytosol)
   Genes: 1256223_._3_._peg_._914 or 1256223_._3_._peg_._968

superoxide radicals degradation
1. Superoxide:superoxide oxidoreductase (rxn00206_c), EC 1.15.1.1
   2 H+ + 2 O2- → O2 + H2O2  (cytosol)
   Genes: 1256223_._3_._peg_._196

Polycyclic aromatic hydrocarbon degradation
1. rxn03921 (rxn03921_c), EC 1.2.1.-
   H2O + NAD + 1-Hydroxy-2-naphthaldehyde ⇌ NADH + 2 H+ + 1-Hydroxy-2-naphthoate  (cytosol)
   Genes: 1256223_._3_._peg_._1433
2. 2-formylbenzoate:NAD+ oxidoreductase (rxn03915_c), EC 1.2.1.78
   H2O + NAD + o-Formylbenzoic acid ⇌ NADH + 2 H+ + Phthalate  (cytosol)
   Genes: 1256223_._3_._peg_._1433

Lysine degradation
1. 6-Amino-2-oxohexanoate cyclation (rxn02916_c)
   2-Oxo-6-aminocaproate → H2O + H+ + delta1-Piperideine-2-carboxylate  (cytosol)
2. N2-(D-1-carboxylethyl)-L-lysine:NADP+ oxidoreductase (L-lysine-forming) (rxn00314_c), EC 1.5.1.16
   H2O + NADP + Lysopine ⇌ NADPH + Pyruvate + L-Lysine + H+  (cytosol)
   Genes: 1256223_._3_._peg_._2360

Flavone and flavonol biosynthesis
1. S-Adenosyl-L-methionine:5,7,4'-trihydroxyflavone 4'-O-methyltransferase (rxn02548_c), EC 2.1.1.75
   S-Adenosyl-L-methionine + Apigenin ⇌ S-Adenosyl-homocysteine + H+ + Acacetin  (cytosol)
   Genes: 1256223_._3_._peg_._2586

rubber biosynthesis
1. Farnesyl diphosphate:Isopentenyl diphosphate farnesyl cistransferase (rxn03843_c), EC 2.5.1.-
   Isopentenyldiphosphate + Farnesyldiphosphate → PPi + H+ + trans,trans,cis-Geranylgeranyl diphosphate  (cytosol)
   Genes: 1256223_._3_._peg_._1741

Nitrogen metabolism
1. nitrite:NADP+ oxidoreductase (rxn00572_c), EC 1.7.1.2, 1.7.1.3
   H2O + NADP + Nitrite ⇌ NADPH + H+ + Nitrate  (cytosol)
   Genes: 1256223_._3_._peg_._1035

sophoraflavanone G biosynthesis
1. dimethylallyl-diphosphate:leachianone-G 2''-dimethylallyltransferase (rxn14090_c), EC 2.5.1.71
   DMAPP + Leachianone G ⇌ PPi + H+ + Sophoraflavanone G  (cytosol)
   Genes: 1256223_._3_._peg_._878

glycerol degradation V
1. Phosphoenolpyruvate:glycerone phosphotransferase (rxn00745_c), EC 2.7.1.121
   Phosphoenolpyruvate + Glycerone ⇌ Pyruvate + Glycerone-phosphate  (cytosol)
   Genes: 1256223_._3_._peg_._308 or 1256223_._3_._peg_._308 or 1256223_._3_._peg_._309 or 1256223_._3_._peg_._310

heterolactic fermentation
1. rxn11040 (rxn11040_c), EC 1.1.1.343, 1.1.1.44
   NAD + 6-Phospho-D-gluconate ⇌ NADH + CO2 + D-Ribulose5-phosphate  (cytosol)
   Genes: 1256223_._3_._peg_._1240 or 1256223_._3_._peg_._902

ATP biosynthesis
1. F(1)-ATPase (rxn10042_c), EC 3.6.3.14, 7.1.2.2
   ADP [cytosol] + Phosphate [cytosol] + 4 H+ [extracellular] ⇌ H2O [cytosol] + ATP [cytosol] + 3 H+ [cytosol]
   Genes: 1256223_._3_._peg_._2439 and 1256223_._3_._peg_._2440 and 1256223_._3_._peg_._2441 and 1256223_._3_._peg_._2442 and 1256223_._3_._peg_._2443

D-Alanine metabolism
1. alanine racemase (rxn00283_c), EC 5.1.1.1
   L-Alanine ⇌ D-Alanine  (cytosol)
   Genes: 1256223_._3_._peg_._2546 or 1256223_._3_._peg_._1243
2. D-AlanineD-Alanine ligase (ADP-forming) (rxn00851_c), EC 6.3.2.4
   ATP + 2 D-Alanine → ADP + Phosphate + H+ + Ala-Ala  (cytosol)

Lipopolysaccharide biosynthesis
1. CTP:3-deoxy-D-manno-octulosonate cytidylyltransferase (rxn02405_c), EC 2.7.7.38
   CTP + KDO → PPi + H+ + CMP-KDO  (cytosol)
   Genes: 1256223_._3_._peg_._1742

superpathway of methylglyoxal degradation
1. D-lactate dehydrogenase (rxn08783_c), EC 1.1.-.-, 1.1.2.4, 1.1.5.-
   D-Lactate + Ubiquinone-8 → Pyruvate + Ubiquinol-8  (cytosol)
   Genes: 1256223_._3_._peg_._1358 or 1256223_._3_._peg_._1966 or 1256223_._3_._peg_._2171

dibenzothiophene desulfurization
1. 2'-hydroxybiphenyl-2-sulfinate sulfohydrolase (rxn05060_c), EC 3.13.1.3
   H2O + 2'-Hydroxybiphenyl-2-sulfinate ⇌ Sulfite + 2-Biphenylol  (cytosol)
   Genes: 1256223_._3_._peg_._1148 or 1256223_._3_._peg_._1201 or 1256223_._3_._peg_._2331

Carotenoid biosynthesis
1. violaxanthin-neoxanthin isomerase (epoxide-opening) (rxn04757_c), EC 5.3.99.9
   Violaxanthin ⇌ Neoxanthin  (cytosol)
   Genes: 1256223_._3_._peg_._1181 or 1256223_._3_._peg_._136
2. violaxanthin-neoxanthin isomerase (epoxide-opening) (rxn04760_c), EC 5.3.99.9
   9'-cis-Neoxanthin ⇌ 9-cis-Violaxanthin  (cytosol)
   Genes: 1256223_._3_._peg_._1181 or 1256223_._3_._peg_._136

Cyanoamino acid metabolism
1. (Z)-phenylacetaldehyde-oxime hydro-lyase (rxn07454_c), EC 4.99.1.7
   (Z)-Phenylacetaldehyde oxime ⇌ H2O + Benzyl cyanide  (cytosol)
   Genes: 1256223_._3_._peg_._2546

ophiobolin F biosynthesis
1. geranylgeranyl-diphosphate:isopentenyl-diphosphate transtransferase (rxn05287_c), EC 2.5.1.81
   Isopentenyldiphosphate + Geranylgeranyl diphosphate → PPi + H+ + pendp  (cytosol)
   Genes: (1256223_._3_._peg_._2650 or 1256223_._3_._peg_._837) or 1256223_._3_._peg_._836

Metabolism of xenobiotics by cytochrome P450
1. Trichloroethanol:NAD+ oxidoreductase (rxn04908_c), EC 1.1.1.1
   NADH + H+ + Chloral hydrate ⇌ H2O + NAD + Trichloroethanol  (cytosol)
   Genes: 1256223_._3_._peg_._1803 or 1256223_._3_._peg_._771

Glycosphingolipid biosynthesis - ganglio series
1. CMP-N-acetylneuraminate:alpha-N-acetylneuraminyl-2,3-beta-D-galactoside alpha-2,8-N-acetylneuraminyltransferase (rxn06735_c), EC 2.4.99.8
   CMP-N-acetylneuraminate + GM3 ⇌ CMP + H+ + GD3  (cytosol)
   Genes: 1256223_._3_._peg_._1681

Benzoate degradation
1. 4-Carboxymuconolactone carboxy-lyase (rxn02483_c), EC 4.1.1.44
   H+ + 4-Carboxymuconolactone → CO2 + 3-oxoadipate-enol-lactone  (cytosol)
   Genes: 1256223_._3_._peg_._1989 or 1256223_._3_._peg_._1990
2. 4-hydroxybenzoate,NADPH:oxygen oxidoreductase (1-hydroxylating, decarboxylating) (rxn00963_c), EC 1.14.13.64
   H2O + NADP + CO2 + Quinol → NADPH + O2 + 2 H+ + 4-Hydroxybenzoate  (cytosol)

long-chain fatty acid activation
1. acyl-coenzyme A ligase (rxn09449_c), EC 6.2.1.3
   ATP + CoA + ocdca → PPi + AMP + H+ + strcoa  (cytosol)
   Genes: 1256223_._3_._peg_._11
2. acyl-coenzyme A ligase (rxn05736_c), EC 6.2.1.3
   ATP + CoA + Myristic acid → PPi + AMP + H+ + Myristoyl-CoA  (cytosol)
   Genes: 1256223_._3_._peg_._11

L-lysine biosynthesis V
1. rxn04658 (rxn04658_c), EC 1.2.1.-
   NADPH + H+ + N2-Acetyl-L-aminoadipyl-delta-phosphate → NADP + Phosphate + N2-Acetyl-L-aminoadipate semialdehyde  (cytosol)
   Genes: 1256223_._3_._peg_._1433

superpathway of cytosolic glycolysis (plants), pyruvate dehydrogenase and TCA cycle
1. 2-Oxoglutarate dehydrogenase complex (rxn08094_c), EC 1.2.1.M9, 1.2.4.2, 1.8.1.4
   NAD + CoA + 2-Oxoglutarate ⇌ NADH + CO2 + Succinyl-CoA  (cytosol)
   Genes: 1256223_._3_._peg_._261

Drug metabolism - other enzymes
1. 5-fluorouridine monophosphate:diphosphate phospho-alpha-D-ribosyl-transferase (rxn11759_c), EC 2.4.2.10
   PRPP + 5-FU ⇌ PPi + 5-Fluorouridine monophosphate  (cytosol)
   Genes: 1256223_._3_._peg_._2701 or 1256223_._3_._peg_._2702
2. 5'-deoxy-5-fluorocytidine aminohydrolase (rxn11749_c), EC 3.5.4.5
   H2O + H+ + 5'-Deoxy-5-fluorocytidine ⇌ NH3 + Doxifluridine  (cytosol)
   Genes: 1256223_._3_._peg_._1678

C5-Branched dibasic acid metabolism
1. methyloxaloacetate carboxy-lyase (2-oxobutanoate-forming) (rxn00736_c), EC 4.1.1.3
   CO2 + 2-Oxobutyrate ⇌ H+ + Methyloxaloacetate  (cytosol)
   Genes: 1256223_._3_._peg_._363
2. (3S)-citramalyl-CoA hydro-lyase (itaconyl-CoA-forming) (rxn01805_c), EC 4.2.1.56
   L-Citramalyl-CoA ⇌ H2O + Itaconyl-CoA  (cytosol)
   Genes: 1256223_._3_._peg_._1416 or 1256223_._3_._peg_._1417

Tyrosine metabolism
1. 4-Hydroxyphenylpyruvate:oxygen oxidoreductase (decarboxylating) (rxn00033_c), EC 1.2.3.13
   O2 + 2 p-hydroxyphenylpyruvate ⇌ 2 CO2 + 2 4-Hydroxyphenylacetate  (cytosol)
   Genes: 1256223_._3_._peg_._1779 or 1256223_._3_._peg_._1780 or 1256223_._3_._peg_._2335
2. 3,4-Dihydroxyphenylethyleneglycol:NAD+ oxidoreductase (rxn03333_c), EC 1.1.1.1
   NAD + 3,4-Dihydroxyphenylethyleneglycol ⇌ NADH + H+ + 3,4-Dihydroxymandelaldehyde  (cytosol)
   Genes: 1256223_._3_._peg_._1803 or 1256223_._3_._peg_._771

sedoheptulose bisphosphate bypass
1. ATP:Sedoheptulose 7-phosphate 1-phosphotransferase (rxn01343_c), EC 2.7.1.11
   ATP + Sedoheptulose7-phosphate ⇌ ADP + H+ + Sedoheptulose 1,7-bisphosphate  (cytosol)
   Genes: 1256223_._3_._peg_._2128 or 1256223_._3_._peg_._276

pentose phosphate pathway (oxidative branch) I
1. D-glucose-6-phosphate:NADP+ 1-oxidoreductase (rxn00604_c), EC 1.1.1.363, 1.1.1.49
   NADP + D-glucose-6-phosphate ⇌ NADPH + H+ + 6-phospho-D-glucono-1-5-lactone  (cytosol)
   Genes: 1256223_._3_._peg_._773

2'-deoxymugineic acid phytosiderophore biosynthesis
1. S-adenosyl-L-methionine:S-adenosyl-L-methionine 3-amino-3-carboxypropyltransferase (rxn00055_c), EC 2.5.1.43
   3 S-Adenosyl-L-methionine ⇌ 4 H+ + 3 5-Methylthioadenosine + Nicotianamine  (cytosol)
   Genes: 1256223_._3_._peg_._1833

superpathway of pentose and pentitol degradation
1. D-Arabinonate hydro-lyase (rxn02172_c), EC 4.2.1.5
   D-Arabinonate ⇌ H2O + 2-Dehydro-3-deoxy-D-xylonate  (cytosol)
   Genes: 1256223_._3_._peg_._305

enterobacterial common antigen biosynthesis
1. UDP-N-acetyl-D-glucosamine:undecaprenyl-phosphate N-acetyl-D-glucosamine phosphotransferase (rxn08040_c), EC 2.7.8.33
   UDP-N-acetylglucosamine + Undecaprenylphosphate → UMP + Undecaprenyl diphospho N-acetyl-glucosamine  (cytosol)

glycine betaine biosynthesis IV (from glycine)
1. S-adenosyl-L-methionine:N,N-dimethylglycine N-methyltransferase (rxn05011_c), EC 2.1.1.-, 2.1.1.157, 2.1.1.161
   S-Adenosyl-homocysteine + H+ + BET → S-Adenosyl-L-methionine + Dimethylglycine  (cytosol)
2. S-adenosyl-L-methionine:sarcosine N-methyltransferase (rxn05010_c), EC 2.1.1.-, 2.1.1.156, 2.1.1.157
   S-Adenosyl-homocysteine + H+ + Dimethylglycine → S-Adenosyl-L-methionine + Sarcosine  (cytosol)

superpathway of chorismate metabolism
1. 1,4-dihydroxy-2-naphthoate octaprenyltransferase (rxn08333_c), EC 2.5.1.74
   1-4-Dihydroxy-2-naphthoate + Farnesylfarnesylgeraniol → CO2 + PPi + 2-Demethylmenaquinol 8  (cytosol)
2. S-adenosylmethione:2-demthylmenaquinole methyltransferase (menaquinone 8) (rxn08130_c), EC 2.1.1.163
   S-Adenosyl-L-methionine + 2-Demethylmenaquinol 8 → S-Adenosyl-homocysteine + H+ + Menaquinol 8  (cytosol)

poly(ribitol phosphate) wall teichoic acid biosynthesis I (B. subtilis)
1. UDP-N-acetyl-D-mannosamine:N-acetyl-beta-D-glucosaminyldiphosphoundecaprenol beta-1,4-N-acetylmannosaminyltransferase (rxn03852_c), EC 2.4.1.187
   UDP-N-acetyl-D-mannosamine + Undecaprenyl diphospho N-acetyl-glucosamine → UDP + N-Acetyl-beta-D-mannosaminyl-1,4-N-acetyl-D- glucosaminyldiphosphoundecaprenol  (cytosol)